strep_therm (SystemsBioinformatics/dynamic-community-fba): Fatty Acid Degradation
Organism: an organism or community that the file does not name
4 reactions and 1 gene.
The model file names no subsystems; reactions are grouped by the subsystem or pathway that their identifiers have in BiGG, VMH, KEGG or MetaCyc, so a group may be only a fragment of its pathway.

reaction | equation | compartment | EC | gene rule | PMID
ACOAD1: Acyl-CoA dehydrogenase (butanoyl-CoA) | Crotonoyl-CoA + H + Nicotinamide adenine dinucleotide reduced <=> Butanoyl-CoA + Nicotinamide adenine dinucleotide | cytoplasm | 1.3.1.44, 1.3.1.9, 1.3.99.2 | CH8_0720 | -
ACOAD2: Acyl-CoA dehydrogenase (hexanoyl-CoA) | H + trans-Hex-2-enoyl-CoA + Nicotinamide adenine dinucleotide reduced <=> Hexanoyl-CoA (n-C6:0CoA) + Nicotinamide adenine dinucleotide | cytoplasm | 1.3.1.44 | CH8_0720 | -
ACOAD3: Acyl-CoA dehydrogenase (octanoyl-CoA) | Nicotinamide adenine dinucleotide + Octanoyl-CoA (n-C8:0CoA) <=> H + Nicotinamide adenine dinucleotide reduced + trans-Oct-2-enoyl-CoA | cytoplasm | 1.3.99.3 | CH8_0720 | -
ACOAD6: Acyl-CoA dehydrogenase (tetradecanoyl-CoA) | Nicotinamide adenine dinucleotide + Tetradecanoyl-CoA (n-C14:0CoA) <=> H + Nicotinamide adenine dinucleotide reduced + trans-Tetradec-2-enoyl-CoA | cytoplasm | 1.3.99.3 | CH8_0720 | -